One subsystem of KBase model GCF_000325665.1, a genome-scale metabolic model of Brachyspira pilosicoli P43/6/78: 3 reactions and 3 genes.
The model file names no subsystems; reactions are grouped by the subsystem or pathway that their identifiers have in BiGG, VMH, KEGG or MetaCyc, so a group may be only a fragment of its pathway.

1. UDP-N-acetylmuramate:L-alanine ligase (ADP-forming), EC 6.3.2.8
   ATP + L-Alanine + UDP-MurNAc => ADP + Phosphate + H+ + UDP-N-acetylmuramoyl-L-alanine  (cytosol)
   Genes: BPP43_RS04080

2. UDP-N-acetylmuramoyl-L-alanine:D-glutamate ligase(ADP-forming), EC 6.3.2.9
   ATP + D-Glutamate + UDP-N-acetylmuramoyl-L-alanine => ADP + Phosphate + H+ + UDP-N-acetylmuramoyl-L-alanyl-D-glutamate  (cytosol)
   Genes: BPP43_RS02870

3. glutamate racemase, EC 5.1.1.3
   L-Glutamate <=> D-Glutamate  (cytosol)
   Genes: BPP43_RS02665

Genes: BPP43_RS04080, BPP43_RS02870, BPP43_RS02665

Subsystem: D-Glutamine and D-glutamate metabolism